# 2-Oxocarboxylic acid metabolism - Pedobacter sp. FW305-3-2-15-E-R2A2
KEGG pathway pedf01210
Organism: Pedobacter sp. FW305-3-2-15-E-R2A2 (Prokaryotes > Bacteria > Bacteroidota > Pedobacter)
The steps and any description are KEGG's general ones. This genome's genes are matched to them by orthology.
Only part of this genome's gene assignments is listed here.
Class: Pathway map

Ornithine biosynthesis, glutamate => ornithine (module M00028, partly present)
1. L-Glutamate => N-Acetyl-L-glutamate. Reaction R00259.
2. N-Acetyl-L-glutamate => N-Acetyl-L-glutamate 5-phosphate. ATP + N-Acetyl-L-glutamate <=> ADP + N-Acetyl-L-glutamate 5-phosphate (R02649, EC 2.7.2.8). Catalysed by acetylglutamate kinase: argB (AAFF35_29805).
3. N-Acetyl-L-glutamate 5-phosphate => N-Acetyl-L-glutamate 5-semialdehyde. N-Acetyl-L-glutamate 5-semialdehyde + Orthophosphate + NADP+ <=> N-Acetyl-L-glutamate 5-phosphate + NADPH + H+ (R03443, EC 1.2.1.38). Catalysed by N-acetyl-gamma-glutamyl-phosphate reductase: argC (AAFF35_29790).
4. N-Acetyl-L-glutamate 5-semialdehyde => N-Acetylornithine. N-Acetylornithine + 2-Oxoglutarate <=> N-Acetyl-L-glutamate 5-semialdehyde + L-Glutamate (R02283, EC 2.6.1.11). Catalysed by acetylornithine/N-succinyldiaminopimelate aminotransferase: AAFF35_29795.
5. N-Acetylornithine => L-Ornithine. Reaction R00669 or R02282.

Further reactions
  Pyruvate => (S)-2-Acetolactate. (S)-2-Acetolactate + CO2 <=> 2 Pyruvate (R00226, EC 2.2.1.6). Catalysed by acetolactate synthase I/III small subunit: ilvN (AAFF35_02580).
  2-Oxobutanoate => (S)-2-Aceto-2-hydroxybutanoate. Pyruvate + 2-Oxobutanoate <=> (S)-2-Aceto-2-hydroxybutanoate + CO2 (R08648, EC 2.2.1.6). Catalysed by acetolactate synthase I/III small subunit: ilvN.
  2-Oxoglutarate => Succinyl-CoA. 2-Oxoglutarate + CoA + NAD+ <=> Succinyl-CoA + CO2 + NADH + H+ (R08549, EC 1.2.1.105). Catalysed by dihydrolipoyl dehydrogenase: lpdA (AAFF35_00950), lpdA (AAFF35_06250); 2-oxoglutarate dehydrogenase E2 component (dihydrolipoamide succinyltransferase): odhB (AAFF35_00930).
  2-Oxoadipate => Glutaryl-CoA. 2-Oxoadipate + CoA + NAD+ <=> Glutaryl-CoA + CO2 + NADH + H+ (R01933, EC 1.2.1.-). Catalysed by dihydrolipoyl dehydrogenase: lpdA; 2-oxoglutarate dehydrogenase E2 component (dihydrolipoamide succinyltransferase): odhB.
  Pyruvate => Acetyl-CoA. Pyruvate + CoA + NAD+ <=> Acetyl-CoA + CO2 + NADH + H+ (R00209, EC 1.2.1.104). Catalysed by dihydrolipoyl dehydrogenase: lpdA; pyruvate dehydrogenase E2 component (dihydrolipoyllysine-residue acetyltransferase): AAFF35_28080.
  3-Methyl-2-oxobutanoic acid => 2-Methylpropanoyl-CoA. 3-Methyl-2-oxobutanoic acid + CoA + NAD+ <=> 2-Methylpropanoyl-CoA + CO2 + NADH + H+ (R01210, EC 1.2.1.25). Catalysed by dihydrolipoyl dehydrogenase: lpdA.
  (S)-3-Methyl-2-oxopentanoic acid => (S)-2-Methylbutanoyl-CoA. (S)-3-Methyl-2-oxopentanoic acid + CoA + NAD+ <=> (S)-2-Methylbutanoyl-CoA + CO2 + NADH + H+ (R03171, EC 1.2.1.25). Catalysed by dihydrolipoyl dehydrogenase: lpdA.
  4-Methyl-2-oxopentanoate => 3-Methylbutanoyl-CoA. 4-Methyl-2-oxopentanoate + CoA + NAD+ <=> 3-Methylbutanoyl-CoA + CO2 + NADH + H+ (R01651, EC 1.2.1.25). Catalysed by dihydrolipoyl dehydrogenase: lpdA.

Modules complete in this genome
  Citrate cycle, second carbon oxidation, 2-oxoglutarate => oxaloacetate (M00011)
